ABC transporters - Polaribacter sp. MED152
KEGG pathway pom02010
Organism: Polaribacter sp. MED152 (Prokaryotes > Bacteria > Bacteroidota > Polaribacter)
Projected from a reference pathway through KEGG orthologs, so not all of it need apply to this organism.
Class: Environmental Information Processing > Membrane transport

Interactions and regulation (reference wiring, genes placed by orthology)
Lipoprotein is linked to the complex of MED152_03470 [lolD] + MED152_10825 [lolC_E_F]/MED152_03875 [lolC_E_F] (relation type not given).
Lipopolysaccharide is linked to the complex of MED152_02455 [lptB] + MED152_03435 [lptG] + MED152_01890 [lptF] (relation type not given).
Phospholipid is linked to the complex of cysA3 + MED152_12664 [mlaE] + MED152_03275 [mlaD] (relation type not given).

Genes
MED152_03275: ABC transporter, periplasmic binding protein [K02067]
MED152_12664: ABC transporter, permease protein [K02066]
cysA3 (MED152_12669): sulfate/thiosulfate import ATP-binding protein CysA [K02065]
MED152_10825: ABC transporter, permease protein [K09808]
MED152_03875: lipoprotein-releasing system transmembrane protein [K09808]
MED152_03470: lipoprotein releasing ABC-type transporter [K09810; EC 7.6.2.-]
MED152_01890: putative permease YjgP/YjgQ family [K07091]
MED152_03435: putative permease YjgP/YjgQ family [K11720]
MED152_02455: ABC transporter, ATP-binding protein [K06861; EC 7.5.2.5]
ftsX (MED152_09680): cell division protein FtsX [K09811]
ftsE (MED152_12239): cell division ATP-binding protein FtsE [K09812]
msbA1 (MED152_04055): lipid A export ATP-binding/permease protein MsbA [K11085; EC 7.5.2.6]
MED152_00620: ABC multidrug transporter, ATP-binding and permease protein [K18889]
MED152_11514: ABC transporter, ATP-binding and permease protein [K18890]
